detoxification of reactive carbonyls in chloroplasts in Roseicyclus elongatus
Subsystem of Roseibacterium-elongatum (paromita98/RECONSTRUCTION-OF-GENOME-SCALE-METABOLIC-MODEL), a genome-scale metabolic model of Roseicyclus elongatus. It holds 26 reactions.

1. Glycerol:NAD+ oxidoreductase (rxn00763_c0), EC 1.1.1.1
   NAD + Glycerol <=> H+ + NADH + D-Glyceraldehyde  (cytosol)
   KEGG R01036; MetaNetX MNXR95709

2. Glycerol:NADP+ oxidoreductase (rxn00765_c0), EC 1.1.1.21, 1.1.1.139
   NADP + Glycerol <=> H+ + NADPH + D-Glyceraldehyde  (cytosol)
   KEGG R01041; MetaNetX MNXR95711

3. Xylitol:NADP+ oxidoreductase (rxn01043_c0), EC 1.1.1.21, 1.1.1.139
   NADP + Xylitol <=> H+ + NADPH + Xylose  (cytosol)
   KEGG R01431; MetaNetX MNXR105261

4. L-Arabitol:NAD+ 1-oxidoreductase (rxn01290_c0), EC 1.1.1.21, 1.1.1.139
   NAD + L-Lyxitol <=> H+ + NADH + L-Arabinose  (cytosol)
   KEGG R01758; MetaNetX MNXR107157

5. L-Arabitol:NADP+ 1-oxidoreductase (rxn01291_c0), EC 1.1.1.21, 1.1.1.139
   NADP + L-Lyxitol <=> H+ + NADPH + L-Arabinose  (cytosol)
   KEGG R01759; MetaNetX MNXR107158

6. D-Glucitol:NADP+ 1-oxidoreductase (rxn01310_c0), EC 1.1.1.21, 1.1.1.139
   NADP + Sorbitol <=> H+ + D-Glucose + NADPH  (cytosol)

7. Propane-1,2-diol:NAD+ 1-oxidoreductase (rxn01879_c0), EC 1.1.1.21, 1.1.1.139
   NADP + 1,2-Propanediol <=> H+ + NADPH + Lactaldehyde  (cytosol)
   KEGG R02259, R02577; MetaNetX MNXR107414

8. Lactaldehyde:NAD+ 1-oxidoreductase (rxn01835_c0), EC 1.1.1.21, 1.1.1.139
   NAD + Lactaldehyde <=> H+ + NADH + 2-Oxopropanal  (cytosol)
   KEGG R02531, R10715; MetaNetX MNXR95715

9. (R)-Lactaldehyde:NAD+ oxidoreductase (rxn01831_c0), EC 1.1.1.21, 1.1.1.139
   NAD + D-Lactaldehyde <=> H+ + NADH + 2-Oxopropanal  (cytosol)
   KEGG R02527; MetaNetX MNXR101008

10. Lactaldehyde:NAD+ 1-oxidoreductase (rxn15341_c0), EC 1.1.1.21, 1.1.1.139
   NAD + L-Lactaldehyde <=> H+ + NADH + 2-Oxopropanal  (cytosol)

11. Alditol:NAD+ 1-oxidoreductase (rxn06252_c0), EC 1.1.1.21, 1.1.1.139
   NAD + Alditol <=> H+ + NADH + Aldose  (cytosol)
   KEGG R02819; MetaNetX MNXR107749

12. Alditol:NADP+ 1-oxidoreductase (rxn06253_c0), EC 1.1.1.21, 1.1.1.139
   NADP + Alditol <=> H+ + NADPH + Aldose  (cytosol)
   KEGG R02820; MetaNetX MNXR107750

13. galactitol:NAD+ 1-oxidoreductase (rxn11551_c0), EC 1.1.1.21, 1.1.1.139
   H+ + NADH + Galactose <=> NAD + Dulcose  (cytosol)
   KEGG R01093; MetaNetX MNXR106821

14. galactitol:NADP+ 1-oxidoreductase (rxn11552_c0), EC 1.1.1.21, 1.1.1.139
   H+ + NADPH + Galactose <=> NADP + Dulcose  (cytosol)
   KEGG R01095; MetaNetX MNXR100003

15. galactitol:NAD+ 1-oxidoreductase (rxn15122_c0), EC 1.1.1.21, 1.1.1.139
   H+ + NADH + beta D-Galactose <=> NAD + Dulcose  (cytosol)

16. galactitol:NAD+ 1-oxidoreductase (rxn15123_c0), EC 1.1.1.21, 1.1.1.139
   H+ + NADH + alpha-D-Galactose <=> NAD + Dulcose  (cytosol)

17. galactitol:NADP+ 1-oxidoreductase (rxn15126_c0), EC 1.1.1.21, 1.1.1.139
   H+ + NADPH + beta D-Galactose <=> NADP + Dulcose  (cytosol)

18. galactitol:NADP+ 1-oxidoreductase (rxn15127_c0), EC 1.1.1.21, 1.1.1.139
   H+ + NADPH + alpha-D-Galactose <=> NADP + Dulcose  (cytosol)

19. xylitol:NADP+ oxidoreductase (rxn15189_c0), EC 1.1.1.21, 1.1.1.139
   NADP + Xylitol <=> H+ + NADPH + alpha-D-Xylose  (cytosol)

20. xylitol:NADP+ oxidoreductase (rxn15190_c0), EC 1.1.1.21, 1.1.1.139
   NADP + Xylitol <=> H+ + NADPH + beta-D-Xylose  (cytosol)

21. L-Arabitol:NAD+ 1-oxidoreductase (rxn15238_c0), EC 1.1.1.21, 1.1.1.139
   NAD + L-Lyxitol <=> H+ + NADH + beta-L-Arabinose  (cytosol)

22. L-Arabitol:NADP+ 1-oxidoreductase (rxn15240_c0), EC 1.1.1.21, 1.1.1.139
   NADP + L-Lyxitol <=> H+ + NADPH + beta-L-Arabinose  (cytosol)

23. L-Arabitol:NAD+ 1-oxidoreductase (rxn15239_c0), EC 1.1.1.21, 1.1.1.139
   NAD + L-Lyxitol <=> H+ + NADH + alpha-L-Arabinose  (cytosol)

24. L-Arabitol:NADP+ 1-oxidoreductase (rxn15241_c0), EC 1.1.1.21, 1.1.1.139
   NADP + L-Lyxitol <=> H+ + NADPH + alpha-L-Arabinose  (cytosol)

25. Propane-1,2-diol:NAD+ 1-oxidoreductase (rxn15345_c0), EC 1.1.1.21, 1.1.1.139
   NADP + (2S)-propane-1,2-diol <=> H+ + NADPH + L-Lactaldehyde  (cytosol)

26. Propane-1,2-diol:NAD+ 1-oxidoreductase (rxn15346_c0), EC 1.1.1.21, 1.1.1.139
   NADP + (R)-1,2-Propanediol <=> H+ + NADPH + D-Lactaldehyde  (cytosol)